Tryptophan metabolism in an organism or community that the file does not name
Subsystem of 1496.5997.PATRIC.KEGGprot.bhi (csbl/cdifficile_diet_interactions), a genome-scale metabolic model of an organism or community that the file does not name. It holds 10 reactions and 12 genes.
The model file names no subsystems; reactions are grouped by the subsystem or pathway that their identifiers have in BiGG, VMH, KEGG or MetaCyc, so a group may be only a fragment of its pathway.
The model names genes by KEGG entries, such as lagg:B0E33_10030. These are probably homologs, not this organism's own genes.

1. Indole Acetamide Hydrolase (rxn38702_c), EC 3.5.1.4
   Indole-3-acetamide + H2O -> Indoleacetate + NH3  (cytosol)
   Genes: lagg:B0E33_10030 or fbt:D770_25305 or vei:Veis_0353

2. Indole-3-acetaldehyde:NAD+ oxidoreductase (rxn31901_c), EC 1.2.1.3
   Indoleacetaldehyde + H2O + NAD <-> NADH + 2 H+ + Indoleacetate  (cytosol)
   Genes: cdf:CD630_22060

3. 3-Indoleacetonitrile aminohydrolase (rxn38356_c), EC 3.5.5.1
   3-Indoleacetonitrile + 2 H2O <-> NH3 + Indoleacetate  (cytosol)
   Genes: cdf:CD630_28420 or lrs:PX52LOC_04805

4. Acetyl-CoA:aralkylamine N-acetyltransferase (rxn02084_c), EC 2.3.1.87
   Serotonin + Acetyl-CoA -> N-Acetylserotonin + CoA + H+  (cytosol)
   Genes: pprf:DPRO_3122

5. Arylformamidase (rxn34212_c), EC 3.5.1.9
   N-Formylkynurenine + H2O <-> L-Kynurenine + Formate + H+  (cytosol)
   Genes: pdc:CDIF630_02175 or smu:SMU_1172c

6. Aryl-formylamine amidohydrolase (rxn03362_c), EC 3.5.1.9
   5-Hydroxy-N-formylkynurenine + H2O <-> 5-Hydroxykynurenine + Formate + H+  (cytosol)
   Genes: pdc:CDIF630_02175 or smu:SMU_1172c

7. N-Formylanthranilate amidohydrolase (rxn00729_c), EC 3.5.1.9
   Formylanthranilate + H2O <-> Anthranilate + Formate + H+  (cytosol)
   Genes: pdc:CDIF630_02175 or smu:SMU_1172c

8. 2-Aminomuconate Aminohydrolase (rxn02743_c), EC 3.5.99.5
   o-Aminomuconate + H2O -> 4-Oxalocrotonate + NH3  (cytosol)
   Genes: sufl:FIL70_14010 or mau:Micau_4936

9. Hydorogen-peroxide:hydrogen-peroxide oxidoreductase (rxn11962_c), EC 1.11.1.21, 1.11.1.6
   2 3-Hydroxyanthranilate + 4 O2 -> 2 O2- + Cinnavalininate + 2 H2O2 + 2 H+  (cytosol)
   Genes: rsa:RSal33209_0845

10. 5-Hydroxyindoleacetaldehyde:NAD+ oxidoreductase (rxn33432_c), EC 1.2.1.3
   5-Hydroxyindoleacetaldehyde + H2O + NAD <-> 5-Hydroxyindoleacetate + NADH + 2 H+  (cytosol)
   Genes: cdf:CD630_22060

Genes: lagg:B0E33_10030, fbt:D770_25305, vei:Veis_0353, pprf:DPRO_3122, pdc:CDIF630_02175, smu:SMU_1172c, sufl:FIL70_14010, mau:Micau_4936, rsa:RSal33209_0845, cdf:CD630_22060, cdf:CD630_28420, lrs:PX52LOC_04805